One subsystem of AGORA2 Escherichia coli O103H25 str CVM9340, a genome-scale metabolic model of Escherichia coli O103H25 str CVM9340, version 2.01: 6 reactions and 2 genes.

reaction | equation | compartment | EC | gene rule | PMID
7-alpha-hydroxysteroid dehydrogenase | Cholate + NAD+ <-> 3alpha,12alpha-Dihydroxy-7-oxo-5beta-cholanate + H+ + NADH | cytosol | - | - | -
7-alpha hydroxysteroid dehydrogenase, NAD+ dependent, cholate specific, periplasmatic | Cholate [periplasm] + NAD+ [cytosol] <-> 3alpha,12alpha-Dihydroxy-7-oxo-5beta-cholanate [periplasm] + H+ [cytosol] + NADH [cytosol] | several | - | - | -
7-alpha hydroxysteroid dehydrogenase, NAD+ dependent, chenodeoxycholate specific, periplasmatic | chenodeoxycholate [periplasm] + NAD+ [cytosol] <-> 7-Dehydrochenodeoxycholate [periplasm] + H+ [cytosol] + NADH [cytosol] | several | - | - | -
Glycodeoxycholate hydrolysis by bile salt hydrolase (EC 3.5.1.24), periplasmatic | Glycodeoxycholic Acid + H2O -> deoxycholic acid + Glycine + H+ | periplasm | - | - | -
rxn03289 | 3alpha,7alpha,12alpha,24-Tetrahydroxy-5beta-cholestanoyl-CoA + NAD+ <-> 3alpha,7alpha,12alpha-trihydroxy-24-oxo-5beta-cholestan-26-oyl-CoA(4-) + H+ + NADH | cytosol | - | BD78_RS04170 or BD78_RS18870 | -
Taurodeoxycholate hydrolysis by bile salt hydrolase (EC 3.5.1.24), periplasmatic | H2O + Taurodeoxycholic acid -> deoxycholic acid + Taurine | periplasm | - | - | -

Genes: BD78_RS04170, BD78_RS18870

Subsystem: Bile acid metabolism